# Cardiolipin Biosynthesis CL(16:0/20:5(5Z,8Z,11Z,14Z,17Z)/22:5(4Z,7Z,10Z,13Z,16Z)/22:5(4Z,7Z,10Z,13Z,16Z)) (SMP0638569)

Organism: Rattus norvegicus
Category: Metabolite Pathway / Metabolic

## Description
Cardiolipin (CL) is an important component of the inner mitochondrial membrane where it constitutes about 20% of the total lipid composition. It is essential for the optimal function of numerous enzymes that are involved in mitochondrial energy metabolism (Wikipedia). Cardiolipin biosynthesis occurs mainly in the mitochondria, but there also exists an alternative synthesis route for CDP-diacylglycerol that takes place in the endoplasmic reticulum. This second route may supplement this pathway. All membrane-localized enzymes are coloured dark green in the image. First, dihydroxyacetone phosphate (or glycerone phosphate) from glycolysis is used by the cytosolic enzyme glycerol-3-phosphate dehydrogenase [NAD(+)] to synthesize sn-glycerol 3-phosphate. Second, the mitochondrial outer membrane enzyme glycerol-3-phosphate acyltransferase esterifies an acyl-group to the sn-1 position of sn-glycerol 3-phosphate to form 1-acyl-sn-glycerol 3-phosphate (lysophosphatidic acid or LPA). Third, the enzyme 1-acyl-sn-glycerol-3-phosphate acyltransferase converts LPA into phosphatidic acid (PA or 1,2-diacyl-sn-glycerol 3-phosphate) by esterifying an acyl-group to the sn-2 position of the glycerol backbone. PA is then transferred to the inner mitochondrial membrane to continue cardiolipin synthesis. Fourth, magnesium-dependent phosphatidate cytidylyltransferase catalyzes the conversion of PA into CDP-diacylglycerol. Fifth, CDP-diacylglycerol--glycerol-3-phosphate 3-phosphatidyltransferase synthesizes phosphatidylglycerophosphate (PGP). Sixth, phosphatidylglycerophosphatase and protein-tyrosine phosphatase dephosphorylates PGP to form phosphatidylglycerol (PG). Last, cardiolipin synthase catalyzes the synthesis of cardiolipin by transferring a phosphatidyl group from a second CDP-diacylglycerol to PG. It requires a divalent metal cation cofactor.

## References
PMID 15057822, PMID 22673903, PMID 15489334, PMID 15632090